AGORA 1.03 Actinobacillus pleuropneumoniae L20: Cholesterol metabolism
Organism: Actinobacillus pleuropneumoniae L20
4 reactions and 3 genes.

1. Dimethylallyltranstransferase, EC 2.5.1.1
   Dimethylallyl diphosphate + Isopentenyl diphosphate → Geranyl diphosphate + Diphosphate  (cytosol)
   Genes: (g.1403.peg.1439) and (g.1403.peg.1439) and (g.1403.peg.1439 or g.1403.peg.1544)

2. Geranyltranstransferase, EC 2.5.1.10
   Geranyl diphosphate + Isopentenyl diphosphate → Farnesyl diphosphate + Diphosphate  (cytosol)
   Genes: ((g.1403.peg.1439) and (g.1403.peg.1439) and (g.1403.peg.1439 or g.1403.peg.1544)) or ((g.1403.peg.1439))

3. Farnesyltranstransferase, EC 2.5.1.29
   Farnesyl diphosphate + Isopentenyl diphosphate → 2-trans,6-trans,10-trans-geranylgeranyl diphosphate(3-) + Diphosphate  (cytosol)
   Genes: g.1403.peg.1439 or g.1403.peg.1544

4. Farnesyltranstransferase (Trans, Trans, Cis-Geranylgeranyl Diphosphate-Generating), EC 2.5.1.-
   Farnesyl diphosphate + Isopentenyl diphosphate → Diphosphate + trans,trans,cis-Geranylgeranyl diphosphate  (cytosol)
   Genes: g.1403.peg.1989